One subsystem of bin1.fa_assembly.RAST.mdl (vicru93/Community-scale-metabolic-modelling-in-AD), a genome-scale metabolic model of an organism or community that the file does not name: 9 reactions and 2 genes.
The model file names no subsystems; reactions are grouped by the subsystem or pathway that their identifiers have in BiGG, VMH, KEGG or MetaCyc, so a group may be only a fragment of its pathway.

reaction | equation | compartment | EC | gene rule | PMID
(R)-Mevalonate:NADP+ oxidoreductase (CoA acylating) | 2 NADPH + 2 H+ + HMG-CoA -> Mevalonic acid + 2 NADP + CoA | cytosol | 1.1.1.34 | - | -
ATP:(R)-mevalonate 5-phosphotransferase | ATP + Mevalonic acid -> 5-phosphomevalonate + ADP + H+ | cytosol | 2.7.1.36 | - | -
ATP:(R)-5-phosphomevalonate phosphotransferase | ATP + H+ + 5-phosphomevalonate -> ADP + 5-diphosphomevalonate | cytosol | 2.7.4.2 | - | -
ATP:(R)-5-diphosphomevalonate carboxy-lyase (adding ATP; isopentenyl-diphosphate-forming) | ATP + 5-diphosphomevalonate -> ADP + Phosphate + CO2 + Isopentenyldiphosphate | cytosol | 4.1.1.33 | bin1.fa_assembly.RAST.CDS.1371 and bin1.fa_assembly.RAST.CDS.1371_mRNA | -
Isopentenyl-diphosphate delta3-delta2-isomerase | Isopentenyldiphosphate -> DMAPP | cytosol | 5.3.3.2 | - | -
Dimethylallyl-diphosphate:isopentenyl-diphosphate | Isopentenyldiphosphate + DMAPP -> Geranyldiphosphate + PPi + H+ | cytosol | 2.5.1.1 | - | -
Geranyl-diphosphate:isopentenyl-diphosphate geranyltrans-transferase | Isopentenyldiphosphate + Geranyldiphosphate -> PPi + H+ + Farnesyldiphosphate | cytosol | 2.5.1.10 | - | -
(2E,6E)-farnesyl-diphosphate:isopentenyl-diphosphate farnesyltranstransferase (adding 3 isopentenyl units) | 3 Isopentenyldiphosphate + Farnesyldiphosphate -> 3 PPi + 3 H+ + all-trans-Hexaprenyl diphosphate | cytosol | 2.5.1.83 | - | -
(2E,6E)-farnesyl-diphosphate:isopentenyl-diphosphate cistransferase (adding 8 isopentenyl units) | 7 Isopentenyldiphosphate + trans,trans,cis-Geranylgeranyl diphosphate -> 7 PPi + 7 H+ + Bactoprenyl diphosphate | cytosol | 2.5.1.31 | - | -

Genes: bin1.fa_assembly.RAST.CDS.1371, bin1.fa_assembly.RAST.CDS.1371_mRNA

Subsystem: Terpenoid backbone biosynthesis